KBase model GCF_000025405.2: Riboflavin metabolism
Organism: Pantoea ananatis LMG 20103
9 reactions and 7 genes.
The model file names no subsystems; reactions are grouped by the subsystem or pathway that their identifiers have in BiGG, VMH, KEGG or MetaCyc, so a group may be only a fragment of its pathway.

- D-Ribulose5-phosphate -> Formate + H+ + 3-4-dihydroxy-2-butanone4-phosphate in the cytosol. D-ribulose 5-phosphate formate-lyase (L-3,4-dihydroxybutan-2-one 4-phosphate-forming) (EC 4.1.99.12), encoded by PANA_RS10440 and PANA_RS17140.
- 4--1-D-Ribitylamino-5-aminouracil + 3-4-dihydroxy-2-butanone4-phosphate <-> 2 H2O + Phosphate + H+ + 6-7-Dimethyl-8--1-D-ribityllumazine in the cytosol. 5-amino-6-(D-ribitylamino)uracil butanedionetransferase (EC 2.5.1.78), encoded by PANA_RS20190 and PANA_RS04995.
- H+ + 2 6-7-Dimethyl-8--1-D-ribityllumazine -> Riboflavin + 4--1-D-Ribitylamino-5-aminouracil in the cytosol. 6,7-Dimethyl-8-(1-D-ribityl)lumazine:6,7-dimethyl-8-(1-D-ribityl)lumazine 2,3-butanediyltransferase (EC 2.5.1.9), encoded by PANA_RS08805.
- ATP + Riboflavin <-> ADP + FMN + H+ in the cytosol. ATP:riboflavin 5'-phosphotransferase (EC 2.7.1.26), encoded by PANA_RS03450.
- ATP + FMN -> PPi + FAD in the cytosol. ATP:FMN adenylyltransferase (EC 2.7.7.2), encoded by PANA_RS03450.
- 3 H2O + GTP -> PPi + Formate + 3 H+ + 2,5-Diamino-6-(5'-phosphoribosylamino)-4-pyrimidineone in the cytosol. GTP 7,8-8,9-dihydrolase (diphosphate-forming) (EC 3.5.4.25), encoded by PANA_RS10440.
- H2O + H+ + 2,5-Diamino-6-(5'-phosphoribosylamino)-4-pyrimidineone -> NH3 + 5-Amino-6--5-phosphoribosylaminouracil in the cytosol. 2,5-Diamino-6-hydroxy-4-(5-phosphoribosylamino)-pyrimidine 2-aminohydrolase (EC 3.5.4.26), encoded by PANA_RS04990.
- NADP + 5-Amino-6--5-phosphoribitylaminouracil <-> NADPH + H+ + 5-Amino-6--5-phosphoribosylaminouracil in the cytosol. 5-amino-6-(5-phosphoribitylamino)uracil:NADP+ 1'-oxidoreductase (EC 1.1.1.193), encoded by PANA_RS04990.
- H2O + 5-Amino-6--5-phosphoribitylaminouracil -> Phosphate + 4--1-D-Ribitylamino-5-aminouracil in the cytosol. pyrimidine phosphatase (EC 3.1.3.-, 3.1.3.104), no gene assigned.